M_xanthus_V4_efflux_P_Yeast (BondonMickael/M_xanthus-E_coli-Predation): Biotin metabolism
Organism: an organism or community that the file does not name
6 reactions and 4 genes.
The model file names no subsystems; reactions are grouped by the subsystem or pathway that their identifiers have in BiGG, VMH, KEGG or MetaCyc, so a group may be only a fragment of its pathway.

1. Biotin:CoA ligase (AMP-forming) (rxn00792_c), EC 6.2.1.11, 6.3.4.11, 6.3.4.9, 6.3.4.10, 6.3.4.15
   ATP + BIOT + H+ -> Biotinyl-5-AMP + PPi  (cytosol)
   Genes: MXAN_4152

2. Biotinyl-5'-AMP:apo-[carboxylase] ligase (AMP-forming) (rxn06864_c), EC 6.3.4.11, 6.3.4.15, 6.3.4.9, 6.3.4.10
   Apo-[carboxylase] + Biotinyl-5-AMP <-> AMP + Holo-[carboxylase] + H+  (cytosol)
   Genes: MXAN_4152

3. 6-Carboxyhexanoyl-CoA:L-alanine C-carboxyhexanoyltransferase (decarboxylating) [c] (rxn02297_c), EC 2.3.1.47
   L-Alanine + H+ + Pimeloyl-CoA -> 8-Amino-7-oxononanoate + CO2 + CoA  (cytosol)
   Genes: MXAN_1258

4. S-Adenosyl-L-methionine:8-amino-7-oxononanoate aminotransferase (rxn02312_c), EC 2.6.1.62
   8-Amino-7-oxononanoate + S-Adenosyl-L-methionine <-> S-Adenosyl-4-methylthio-2-oxobutanoate + 7-8-Diaminononanoate  (cytosol)
   Genes: MXAN_0318

5. 7,8-Diaminononanoate:carbon-dioxide cyclo-ligase (rxn02277_c), EC 6.3.3.3
   ATP + CO2 + 7-8-Diaminononanoate -> ADP + Dethiobiotin + 3 H+ + Phosphate  (cytosol)
   Genes: MXAN_1259

6. RXN-11484 (rxn21864_c), EC 2.3.1.47
   Pimelyl-[acyl-carrier protein] + L-Alanine -> 8-Amino-7-oxononanoate + ACP + CO2  (cytosol)
   Genes: MXAN_1258

Genes: MXAN_4152, MXAN_0318, MXAN_1259, MXAN_1258